One subsystem of AGORA2 Bacillus cereus BAG1X1 2, a genome-scale metabolic model of Bacillus cereus BAG1X1 2, version 2.01: 4 reactions and 11 genes.

- Nicotinamide adenine dinucleotide + All-trans-Retinol <-> proton + Nicotinamide adenine dinucleotide - reduced + All-trans-Retinal in the cytosol. Retinol Dehydrogenase (All-Trans) (EC 1.1.1.1, 1.1.1.105), encoded by WP_000901736.1 or WP_000644518.1 or WP_000438844.1 or ICE_RS09585 or WP_001158665.1 or WP_000645268.1 or ICE_RS07000 or ICE_RS17885.
- All-trans-Retinol <-> 11-cis-retinol in the cytosol. Retinol Isomerase (11-Cis) (EC 5.2.1.7), encoded by WP_001231040.1.
- Palmitoyl-CoA (n-C16:0CoA) + 11-cis-retinol <-> 11-Cis-Retinyl-Palmitate + Coenzyme A in the cytosol. Long-Chain-Alcohol O-Fatty-Acyltransferase (EC 2.3.1.75, 2.3.1.76, 2.3.1.135), encoded by WP_000067217.1 or ICE_RS22880.
- Acyl coenzyme A + All-trans-Retinol <-> Retinyl Ester + Coenzyme A + proton in the cytosol. Acyl-CoA:retinol O-acyltransferase, encoded by ICE_RS22880 or WP_000067217.1.

Genes: WP_000067217.1, ICE_RS22880, WP_000901736.1, WP_000644518.1, WP_000438844.1, ICE_RS09585, WP_001158665.1, WP_000645268.1, ICE_RS07000, ICE_RS17885, WP_001231040.1

Subsystem: Vitamin A metabolism